One subsystem of BiGGr 562_54943, a genome-scale metabolic model of Escherichia coli (genome 562.54943): 24 reactions and 24 genes.
The model file names no subsystems; reactions are grouped by the subsystem or pathway that their identifiers have in BiGG, VMH, KEGG or MetaCyc, so a group may be only a fragment of its pathway.

- D-erythrose 4-phosphate(2-) + water + phosphonatoenolpyruvate -> 7-phospho-2-dehydro-3-deoxy-D-arabino-heptonate + hydrogenphosphate in the cytosol. 3-deoxy-D-arabino-heptulosonate 7-phosphate synthetase (EC 2.5.1.54), encoded by PLFGEGPH_02520 or PLFGEGPH_00652 or PLFGEGPH_01615.
- 7-phospho-2-dehydro-3-deoxy-D-arabino-heptonate -> 3-dehydroquinate + hydrogenphosphate in the cytosol. 3-dehydroquinate synthase (EC 4.2.3.4), encoded by PLFGEGPH_03297.
- 3-dehydroquinate -> 3-dehydroshikimate + water in the cytosol. 3-dehydroquinate dehydratase, irreversible (EC 4.2.1.10), encoded by PLFGEGPH_01603.
- 3-dehydroshikimate + hydron + NADPH(4-) <-> NADP(3-) + shikimate in the cytosol. shikimate dehydrogenase (EC 1.1.1.25, 1.1.1.282), encoded by PLFGEGPH_03189 or PLFGEGPH_01602.
- NADP(3-) + (-)-quinic acid -> 3-dehydroquinate + 2 hydron + NADPH(4-) in the cytosol. Quinate dehydrogenase (NADP), encoded by PLFGEGPH_01602.
- 1-(2-carboxylatophenylamino)-1-deoxy-D-ribulose 5-phosphate(3-) + hydron -> (1S,2R)-1-C-(indol-3-yl)glycerol 3-phosphate(2-) + carbon dioxide + water in the cytosol. indole-3-glycerol-phosphate synthase (EC 4.1.1.48), encoded by PLFGEGPH_01165.
- (1S,2R)-1-C-(indol-3-yl)glycerol 3-phosphate(2-) -> glyceraldehyde 3-phosphate(2-) + 3H-indole in the cytosol. tryptophan synthase (indoleglycerol phosphate) (EC 4.1.2.8, 4.2.1.20), encoded by PLFGEGPH_01163 and PLFGEGPH_01164.
- water + L-tryptophan zwitterion <-> 3H-indole + ammonium + pyruvate in the cytosol. Tryptophanase (L-tryptophan) (EC 4.1.99.1), encoded by PLFGEGPH_03626.
- 3H-indole + L-serine -> water + L-tryptophan zwitterion in the cytosol. tryptophan synthase (indole) (EC 4.2.1.122, 4.2.1.20), encoded by PLFGEGPH_01163 and PLFGEGPH_01164.
- (1S,2R)-1-C-(indol-3-yl)glycerol 3-phosphate(2-) + L-serine -> glyceraldehyde 3-phosphate(2-) + water + L-tryptophan zwitterion in the cytosol. tryptophan synthase (indoleglycerol phosphate) (EC 4.2.1.20), encoded by PLFGEGPH_01163 and PLFGEGPH_01164.
- hydron + prephenate(2-) -> carbon dioxide + water + keto-phenylpyruvate in the cytosol. prephenate dehydratase (EC 4.2.1.51, 4.2.1.91), encoded by PLFGEGPH_02518.
- 2-oxoglutarate(2-) + L-phenylalanine zwitterion <-> L-glutamate(1-) + keto-phenylpyruvate in the cytosol. phenylalanine transaminase (EC 2.6.1.1, 2.6.1.5, 2.6.1.57), encoded by PLFGEGPH_03975 or PLFGEGPH_00826 or PLFGEGPH_03687.
- 2-oxoglutarate(2-) + L-tyrosine <-> 3-(4-hydroxyphenyl)pyruvate + L-glutamate(1-) in the cytosol. tyrosine transaminase (EC 2.6.1.1, 2.6.1.5, 2.6.1.57), encoded by PLFGEGPH_03975 or PLFGEGPH_00826 or PLFGEGPH_03687.
- ATP(4-) + shikimate -> ADP(3-) + hydron + 3-phosphonatoshikimate(3-) in the cytosol. shikimate kinase (EC 2.7.1.71), encoded by PLFGEGPH_03298 or PLFGEGPH_00286.
- phosphonatoenolpyruvate + 3-phosphonatoshikimate(3-) <-> 5-O-(1-carboxylatovinyl)-3-phosphonatoshikimate + hydrogenphosphate in the cytosol. 3-phosphoshikimate 1-carboxyvinyltransferase (EC 2.5.1.19), encoded by PLFGEGPH_00806.
- 5-O-(1-carboxylatovinyl)-3-phosphonatoshikimate -> chorismate(2-) + hydrogenphosphate in the cytosol. chorismate synthase (EC 4.2.3.5), encoded by PLFGEGPH_02245.
- chorismate(2-) + L-glutamine -> anthranilate + L-glutamate(1-) + hydron + pyruvate in the cytosol. anthranilate synthase (EC 4.1.3.27), encoded by PLFGEGPH_01166 and PLFGEGPH_01167.
- anthranilate + 5-O-phosphonato-alpha-D-ribofuranosyl diphosphate(5-) -> diphosphate(3-) + N-(5-phosphonato-beta-D-ribosyl)anthranilate in the cytosol. anthranilate phosphoribosyltransferase (EC 2.4.2.18), encoded by PLFGEGPH_01166.
- N-(5-phosphonato-beta-D-ribosyl)anthranilate -> 1-(2-carboxylatophenylamino)-1-deoxy-D-ribulose 5-phosphate(3-) in the cytosol. phosphoribosylanthranilate isomerase (irreversible) (EC 5.3.1.24), encoded by PLFGEGPH_01165.
- acetyl-CoA(4-) + anthranilate -> N-acetylanthranilate + coenzyme A(4-) in the cytosol. acetyl-CoA:anthranilate acetyltransferase, encoded by PLFGEGPH_01369.
- chorismate(2-) -> prephenate(2-) in the cytosol. chorismate mutase (EC 5.4.99.5), encoded by PLFGEGPH_02518 or PLFGEGPH_02519.
- NAD(1-) + prephenate(2-) -> 3-(4-hydroxyphenyl)pyruvate + carbon dioxide + NADH(2-) in the cytosol. prephenate dehydrogenase (EC 1.3.1.12), encoded by PLFGEGPH_02519.
- water + O(4)-phosphonatotyrosine(2-) -> hydrogenphosphate + L-tyrosine in the periplasm. phospho-L-tyrosine phosphatase (periplasmic), encoded by PLFGEGPH_03977.
- NAD(1-) + (-)-quinic acid -> 3-dehydroquinate + 2 hydron + NADH(2-) in the cytosol. Quinate dehydrogenase (EC 1.1.1.24, 1.1.1.282), encoded by PLFGEGPH_01602.

Genes: PLFGEGPH_03189, PLFGEGPH_01602, PLFGEGPH_03626, PLFGEGPH_01163, PLFGEGPH_01164, PLFGEGPH_00806, PLFGEGPH_01166, PLFGEGPH_01167, PLFGEGPH_02518, PLFGEGPH_02519, PLFGEGPH_02245, PLFGEGPH_01165, PLFGEGPH_01603, PLFGEGPH_02520, PLFGEGPH_00652, PLFGEGPH_01615, PLFGEGPH_03975, PLFGEGPH_00826, PLFGEGPH_03687, PLFGEGPH_01369, PLFGEGPH_03977, PLFGEGPH_03298, PLFGEGPH_00286, PLFGEGPH_03297

Subsystem: Tyrosine, Tryptophan, and Phenylalanine Metabolism